Mus musculus (SchroederLabWSU/ecMMU1868-TPS): Glycolysis/gluconeogenesis
Organism: Mus musculus
42 reactions and 78 genes.

reaction | equation | compartment | EC | gene rule | PMID
ALCD2x: Alcohol dehydrogenase (ethanol) | Ethanol + NAD+ => Acetaldehyde + H+ + NADH | cytoplasm | 1.1.1.1, 1.1.1.71 | Adh1 or Adhfe1 or Adh4 or Adh6b or Ptgr3 or Adh5 or Adh7 | -
ALDD2y: Aldehyde dehydrogenase (acetaldehyde, NADP) | Acetaldehyde + H2O + NADP+ => Acetate + 2 H+ + NADPH | cytoplasm | 1.2.1.-, 1.2.1.4, 1.2.1.5 | Aldh9a1 or Aldh3b1 or Aldh3a1 or Aldh1a2 or Aldh3b3 or Aldh3b2 or Aldh3a2 or Aldh1b1 | -
ACS: Acetyl-CoA synthetase | Acetate + ATP + CoA => Acetyl Coenzyme A + AMP + Diphosphate | cytoplasm | 6.2.1.1 | Aacs or Acss2 | -
ALDD2x: Aldehyde dehydrogenase (acetaldehyde, NAD) | Acetaldehyde + H2O + NAD+ => Acetate + 2 H+ + NADH | cytoplasm | 1.2.1.3, 1.2.1.5 | Aldh3a1 or Aldh7a1 or Aldh1a2 or Aldh3a2 or Aldh3b3 or Aldh3b2 or Aldh3b1 or Aldh1a1 or Aldh9a1 or Aldh1a3 or Aldh1b1 | -
ALCD2y: Alcohol dehydrogenase (ethanol, NADP) | Ethanol + NADP+ => Acetaldehyde + H+ + NADPH | cytoplasm | 1.1.1.1, 1.1.1.184, 1.1.1.2, 1.1.1.21, 1.1.1.71 | Akr1a1 | -
ALDD2xm: Aldehyde dehydrogenase  acetylaldehyde  NAD   mitochondrial | Acetaldehyde + H2O + NAD+ => Acetate + 2 H+ + NADH | mitochondrion | 1.2.1.3, 1.2.1.5 | Aldh1b1 or Aldh2 | -
ACSm: Acetyl CoA synthetase | Acetate + ATP + CoA => Acetyl Coenzyme A + AMP + Diphosphate | mitochondrion | 6.2.1.1 | Acss1 | -
CAT2p: Catalase A, peroxisomal (ethanol) | Ethanol + Hydrogen Peroxide => Acetaldehyde + 2 H2O | peroxisome | 1.11.1.6 | Cat | -
ETOHMO: Ethanol monooxygenase | Ethanol + H+ + NADPH + Oxygen => Acetaldehyde + 2 H2O + NADP+ | cytoplasm | - | Cyp2e1 | -
G3PD2m: Glycerol-3-phosphate dehydrogenase (FAD), mitochondrial | FAD [mitochondrion] + Glycerol 3-Phosphate [cytoplasm] => Dihydroxyacetone Phosphate [cytoplasm] + FADH2 [mitochondrion] | several | 1.1.99.5 | Gpd2 | -
FBA: Fructose-bisphosphate aldolase | D-Fructose 1,6-Bisphosphate <=> Dihydroxyacetone Phosphate + Glyceraldehyde 3-Phosphate | cytoplasm | 4.1.2.13 | Aldoa or Aldoc or Aldob | -
TPI: Triose-phosphate isomerase | Dihydroxyacetone Phosphate <=> Glyceraldehyde 3-Phosphate | cytoplasm | 5.3.1.1 | Tpi1 | -
GAPD: Glyceraldehyde-3-phosphate dehydrogenase | Glyceraldehyde 3-Phosphate + NAD+ + Orthophosphate <=> 3-Phospho-D-Glyceroyl Phosphate + H+ + NADH | cytoplasm | 1.2.1.12, 1.2.1.59 | Gapdh or Gapdh-ps15 or Gapdhs | -
DPGM: Diphosphoglyceromutase | 3-Phospho-D-Glyceroyl Phosphate <=> 2,3-Bisphosphonato-D-Glycerate + H+ | cytoplasm | 5.4.2.4 | Bpgm or Pgam1 or Pgam2 | -
DPGase: Diphosphoglycerate phosphatase | 2,3-Bisphosphonato-D-Glycerate + H2O => 3-Phospho-D-Glycerate + Orthophosphate | cytoplasm | - | Bpgm or Pgam1 or Pgam2 | -
PGK: Phosphoglycerate kinase | 3-Phospho-D-Glycerate + ATP <=> 3-Phospho-D-Glyceroyl Phosphate + ADP | cytoplasm | 2.7.2.3 | Pgk1 or Mia3 or Pgk2 | -
ACYP: Acylphosphatase | 3-Phospho-D-Glyceroyl Phosphate + H2O => 3-Phospho-D-Glycerate + H+ + Orthophosphate | cytoplasm | 3.6.1.7 | Rwdd2a or Acyp2 or Acyp1 | -
PGM: Phosphoglycerate mutase | 2-Phospho-D-Glycerate <=> 3-Phospho-D-Glycerate | cytoplasm | 5.4.2.1, 5.4.2.11, 5.4.2.12 | Bpgm or Pgam1 or Pgam2 | -
PDHm: Pyruvate dehydrogenase | CoA + NAD+ + Pyruvate => Acetyl Coenzyme A + CO2 + NADH | mitochondrion | 1.2.1.51, 1.2.4.1, 1.8.1.4, 2.3.1.12 | (Dld and Pdhx and Pdha2 and Pdhb and Dlat) or (Dld and Pdhx and Pdha1 and Pdhb and Dlat) | -
PEPCKm: Phosphoenolpyruvate carboxykinase (GTP) | GTP + Oxaloacetate => CO2 + GDP + Phosphoenolpyruvate | mitochondrion | 4.1.1.32 | Pck2 or Pck1 | -
r0173: (S)-Lactate:NAD+ oxidoreductase Glycolysis / Gluconeogenesis / Pyruvate metabolism EC:1.1.1.27 | (S)-Lactate + NAD+ <=> H+ + NADH + Pyruvate | peroxisome | 1.1.1.27 | Ldhb or Ldha or Ldhc | -
r0202: Sn-Glycerol-3-phosphate:NAD+ 2-oxidoreductase Glycerophospholipid metabolism EC:1.1.1.8 | Glycerol 3-Phosphate + NAD+ <=> Dihydroxyacetone Phosphate + H+ + NADH | peroxisome | 1.1.1.8, 1.1.1.94 | Gpd1 | -
r0354: Glycolysis / Glyconeogenesis EC:2.7.1.1 | D-Glucose + Iinosine-5'-Triphosphate => D-Glucose 6-Phosphate + H+ + Inosine-5'-Diphosphate | cytoplasm | 2.7.1.1 | Gck or Hk1 or Hk2 or Hk3 | -
PGI: Glucose-6-phosphate isomerase | D-Glucose 6-Phosphate <=> D-Fructose 6-Phosphate | cytoplasm | 5.3.1.9 | Gpi1 | -
PFK: Phosphofructokinase | ATP + D-Fructose 6-Phosphate => ADP + D-Fructose 1,6-Bisphosphate + H+ | cytoplasm | 2.7.1.11 | Pfkp or Pfkl or (Pfkp and Pfkl) or (Pfkp and Pfkm) or Pfkm or (Pfkl and Pfkm) or (Pfkm and Pfkl) | -
FBP: Fructose-bisphosphatase | D-Fructose 1,6-Bisphosphate + H2O => D-Fructose 6-Phosphate + Orthophosphate | cytoplasm | 3.1.3.11 | Fbp1 or Fbp2 | -
HMR_7749: Beta-D-Glucose 6-Phosphate Ketol-Isomerase | Beta-D-Glucose-6-Phosphate <=> D-Fructose 6-Phosphate | cytoplasm | - | Gpi1 | -
PGMT: Phosphoglucomutase | D-Glucose 1-Phosphate <=> D-Glucose 6-Phosphate | cytoplasm | 5.4.2.2, 5.4.2.5, 5.4.2.8 | Pgm1 or Pgm2 | -
HMR_7748: Alpha-D-Glucose 6-Phosphate Ketol-Isomerase | Beta-D-Glucose-6-Phosphate <=> D-Glucose 6-Phosphate | cytoplasm | - | Gpi1 | -
ENO: Enolase | 2-Phospho-D-Glycerate <=> H2O + Phosphoenolpyruvate | cytoplasm | 4.2.1.11 | Eno1b or Eno1 or Eno3 or Eno2 | -
PYK3: Pyruvate kinase(3) | GDP + H+ + Phosphoenolpyruvate => GTP + Pyruvate | cytoplasm | 2.7.1.40 | Pklr | -
PEPCK_re: Phosphoenolpyruvate carboxykinase (GTP) | GTP + Oxaloacetate => CO2 + GDP + Phosphoenolpyruvate | cytoplasm | 4.1.1.32 | Pck1 | -
PYK4: Pyruvate kinase(4) | Cytidine-5'-DIphosphate + H+ + Phosphoenolpyruvate => Cytidine-5'-Triphosphate + Pyruvate | cytoplasm | 2.7.1.40 | Pklr | -
LDH_L: L-lactate dehydrogenase | (S)-Lactate + NAD+ <=> H+ + NADH + Pyruvate | cytoplasm | 1.1.1.27 | (Ldhb and Ldha) or Ldhal6b or Ldha or Ldhb or Ldhc or Uevld | -
PYK2: Pyruvate kinase(2) | H+ + Phosphoenolpyruvate + Uridine Diphosphate => Pyruvate + Uridine-5'-TrIphosphate | cytoplasm | 2.7.1.40 | Pklr | -
r0280: DATP:pyruvate O2-phosphotransferase Purine metabolism EC:2.7.1.40 | Deoxyadenosine Diphosphate + H+ + Phosphoenolpyruvate => Deoxyadenosine Triphosphate + Pyruvate | cytoplasm | 2.7.1.40 | Pklr | -
r0355: Glycolysis / Glyconeogenesis EC:2.7.1.1 | Deoxyadenosine Triphosphate + D-Glucose => Deoxyadenosine Diphosphate + D-Glucose 6-Phosphate + H+ | cytoplasm | 2.7.1.1, 2.7.1.2 | Gck or Hk1 or Hk2 or Hk3 | -
AGPOP: DGTP:pyruvate 2-O-phosphotransferase, cytosol | Deoxyguanosine-5'-Diphosphate + H+ + Phosphoenolpyruvate => Deoxyguanosine-5'-Triphosphate + Pyruvate | cytoplasm | 2.7.1.40 | Pklr | -
PYK: Pyruvate kinase | ADP + H+ + Phosphoenolpyruvate => ATP + Pyruvate | cytoplasm | 2.7.1.40 | Pkm or Pklr | -
HEX1: Hexokinase (D-glucose:ATP) | ATP + D-Glucose => ADP + D-Glucose 6-Phosphate + H+ | cytoplasm | 2.7.1.1, 2.7.1.2 | Hk1 or Hkdc1 or Gck or Hk2 or Hk3 | -
CBPPer: Carbamoyl phosphate phosphotransferase, endoplasmic reticulum | Carbamoyl Phosphate + D-Glucose + H+ => CO2 + D-Glucose 6-Phosphate + Ammonium | endoplasmic_reticulum | - | G6pc1 or G6pc2 or G6pc3 | -
G6PPer: Glucose-6-phosphate phosphatase, edoplasmic reticular | D-Glucose 6-Phosphate + H2O => D-Glucose + Orthophosphate | endoplasmic_reticulum | 3.1.3.58, 3.1.3.9 | G6pc2 or G6pc1 or G6pc3 | -

Genes: Acss1, Adh1, Adhfe1, Adh4, Adh6b, Ptgr3, Adh5, Adh7, Akr1a1, Aldh1b1, Aldh2, Aldh9a1, Aldh3b1, Aldh3a1, Aldh1a2, Aldh3b3, Aldh3b2, Aldh3a2, Cat, G6pc1, G6pc2, G6pc3, Bpgm, Pgam1, Pgam2, Cyp2e1, Gpd2, Dld, Pdhx, Pdha2, Pdhb, Dlat, Pdha1, Pck1, Pck2, Pklr, Ldhb, Ldha, Ldhc, Gpd1, Gck, Hk1, Hk2, Hk3, Aacs, Acss2, Eno1b, Eno1, Eno3, Eno2, Aldoa, Aldoc, Aldob, Fbp1, Fbp2, Gapdh, Gapdh-ps15, Gapdhs, Hkdc1, Gpi1, Pgk1, Mia3, Pgk2, Pgm1, Pgm2, Tpi1, Rwdd2a, Acyp2, Acyp1, Aldh7a1, Aldh1a1, Aldh1a3, Ldhal6b, Uevld, Pfkp, Pfkl, Pfkm, Pkm